Nitrogen cycle - Brucella abortus bv. 6 870
KEGG pathway babr01310
Organism: Brucella abortus bv. 6 870 (Prokaryotes > Bacteria > Alphaproteobacteria > Brucella)
Derived from the reference map by orthology, which does not show that the pathway is active here.
Class: Pathway map

[Denitrification, nitrate => nitrogen (module M00529, complete in this genome)]
1) Nitrate => Nitrite. Nitrite + Acceptor + H2O <=> Nitrate + Reduced acceptor (R00798, EC 1.7.99.-). Catalysed by nitrate reductase / nitrite oxidoreductase, alpha subunit: DO74_2166; nitrate reductase / nitrite oxidoreductase, beta subunit: narH (DO74_2167); nitrate reductase gamma subunit: narI (DO74_2169).
2) Nitrite => Nitric oxide. Nitric oxide + H2O + Ferricytochrome c <=> Nitrite + Ferrocytochrome c + H+ (R00783, EC 1.7.2.1). Catalysed by nitrite reductase (NO-forming): nirK (DO74_2202). Alternatively: Nitric oxide + H2O + Oxidized azurin <=> Nitrite + Reduced azurin + H+ (R00785, EC 1.7.2.1). Catalysed by nitrite reductase (NO-forming): nirK.
3) Nitric oxide => Nitrous oxide. 2 Nitric oxide + 2 Ferrocytochrome c + 2 H+ <=> Nitrous oxide + 2 Ferricytochrome c + H2O (R00294, EC 1.7.2.5). Catalysed by nitric oxide reductase subunit C: norC (DO74_2213); nitric oxide reductase subunit B: norB (DO74_2212).
4) Nitrous oxide => Nitrogen. Nitrogen + 2 Ferricytochrome c + H2O <=> Nitrous oxide + 2 Ferrocytochrome c + 2 H+ (R02804, EC 1.7.2.4). Catalysed by nitrous-oxide reductase: nosZ (DO74_2189).

[Further reactions]
  Nitrate => Nitrite. Nitrate + Hydroquinone <=> Nitrite + Quinone + H2O (R09497, EC 1.7.5.1). Catalysed by nitrate reductase / nitrite oxidoreductase, alpha subunit: DO74_2166; nitrate reductase / nitrite oxidoreductase, beta subunit: narH; nitrate reductase gamma subunit: narI.

[Modules complete in this genome]
  Denitrification, nitrate => nitrogen (M00529)
